Pentose phosphate pathway in an organism or community that the file does not name
Subsystem of S27_minglc_871_04-11-2021 (andreas-wagner-uzh/community-assembly-2022), a genome-scale metabolic model of an organism or community that the file does not name. It holds 6 reactions.
The model file names no subsystems; reactions are grouped by the subsystem or pathway that their identifiers have in BiGG, VMH, KEGG or MetaCyc, so a group may be only a fragment of its pathway.

1. D-Ribose 1,5-phosphomutase
   ribose-5-phosphate -> Ribose 1-phosphate  (cytosol)

2. D-glucose:NADP+ 1-oxidoreductase
   NADP + D-Glucose <-> NADPH + H+ + Gluconolactone  (cytosol)

3. beta-D-Glucose:NADP+ 1-oxoreductase
   NADP + beta-D-Glucose <-> NADPH + H+ + Gluconolactone  (cytosol)

4. D-gluconate hydro-lyase
   glcn -> H2O + 2ddglcn  (cytosol)

5. 2-dehydro-3-deoxy-D-gluconate D-glyceraldehyde-lyase (pyruvate-forming)
   2ddglcn <-> Pyruvate + glyald  (cytosol)

6. D-Gluconate:(acceptor) 2-oxidoreductase
   FAD + glcn -> fadh2 + 2dhguln  (cytosol)